Pathway: Bacterial secretion system - Xanthomonas hortorum
KEGG pathway xhr03070
Organism: Xanthomonas hortorum (Prokaryotes > Bacteria > other Gammaproteobacteria > Xanthomonas)
Derived from the reference map by orthology, which does not show that the pathway is active here.
Class: Environmental Information Processing > Membrane transport

[Genes]
  XJ27_20065: hypothetical protein [K12340]
  XJ27_19910: hemolysin secretion protein
  XJ27_19905: peptidase C39 [K11004]
  XJ27_18265: EscC/YscC/HrcC family type III secretion system outer membrane ring protein [K03219]
  XJ27_18235: EscJ/YscJ/HrcJ family type III secretion inner membrane ring protein [K03222]
  XJ27_18200: EscR/YscR/HrcR family type III secretion system export apparatus protein [K03226]
  XJ27_18195: EscS/YscS/HrcS family type III secretion system export apparatus protein [K03227]
  XJ27_18260: EscT/YscT/HrcT family type III secretion system export apparatus protein [K03228]
  XJ27_18220: EscU/YscU/HrcU family type III secretion system export apparatus switch protein [K03229]
  XJ27_18215: EscV/YscV/HrcV family type III secretion system export apparatus protein [K03230]
  XJ27_18250: EscN/YscN/HrcN family type III secretion system ATPase [K03224; EC 7.4.2.8]
  XJ27_18205: aldolase [K03225]
  XJ27_18245: ATP-dependent helicase HrpB [K03223]
  XJ27_11760: type II secretion system protein GspD [K02453]
  XJ27_19585: type II secretion system protein GspD [K02453]
  XJ27_19580: type II secretion system protein
